Pathway: Streptomycin biosynthesis - Haemophilus influenzae CGSHiCZ412602
KEGG pathway hia00521
Organism: Haemophilus influenzae CGSHiCZ412602 (Prokaryotes > Bacteria > other Gammaproteobacteria > Haemophilus)
Derived from the reference map by orthology, which does not show that the pathway is active here.
Class: Metabolism > Biosynthesis of other secondary metabolites

Reactions
* dTDP-glucose => dTDP-4-oxo-6-deoxy-D-glucose. dTDP-glucose <=> dTDP-4-oxo-6-deoxy-D-glucose + H2O (R06513, EC 4.2.1.46). Catalysed by dTDP-glucose 4,6-dehydratase: H733_1572.
* 1D-myo-Inositol 3-phosphate => myo-Inositol. 1D-myo-Inositol 3-phosphate + H2O <=> myo-Inositol + Orthophosphate (R01187, EC 3.1.3.25). Catalysed by myo-inositol-1(or 4)-monophosphatase: H733_1499.
